Organism: Saccharomyces cerevisiae S288C
Source: YMDB

Reactions of these enzymes among the pathway's metabolites
1. PA(14:1(11Z)/16:0) + Hydrogen Ion + Cytidine triphosphate => Pyrophosphate + CDP-DG(14:1(11Z)/16:0); enzyme: Phosphatidate cytidylyltransferase (CDS1), Phosphatidate cytidylyltransferase, mitochondrial (TAM41)
2. CDP-DG(14:1(11Z)/16:0) + Glycerol 3-phosphate => PGP(14:1(11Z)/16:0) + Hydrogen Ion + Cytidine monophosphate; enzyme: CDP-diacylglycerol--glycerol-3-phosphate 3-phosphatidyltransferase (PGS1)
3. PGP(14:1(11Z)/16:0) + Water => Phosphate + PG(14:1(11Z)/16:0); enzyme: Phosphatidylglycerophosphatase GEP4, mitochondrial (GEP4)
4. PG(14:1(11Z)/16:0) + CDP-DG(16:1(9Z)/16:1(11Z)) => Cytidine monophosphate + Hydrogen Ion + CL(14:1(11Z)/16:0/16:1(9Z)/16:1(11Z)); enzyme: Cardiolipin synthase (CRD1)
5. CL(14:1(11Z)/16:0/16:1(9Z)/16:1(11Z)) => 1-MLCL(0:0/16:0/16:0/16:0); enzyme: Cld1p (N1P9W4)
6. 2-MLCL(16:0/16:0/16:0/0:0) => CL(14:1(11Z)/16:0/16:1(9Z)/16:1(11Z)); enzyme: Taz1p (N1NWI7)

Proteins
Probable 1-acyl-sn-glycerol-3-phosphate acyltransferase (SLC1, YDL052C, P33333); Glycerol-3-phosphate O-acyltransferase 1 (GPT1, YBL011W, P32784); Glycerol-3-phosphate O-acyltransferase 2 (GPT2, YKR067W, P36148); Lysophospholipid acyltransferase (ALE1, YOR175C, Q08548); CDP-diacylglycerol--glycerol-3-phosphate 3-phosphatidyltransferase (PGS1, YCL004W, P25578); Phosphatidate cytidylyltransferase (CDS1, YBR029C, P38221); Cardiolipin synthase (CRD1, YDL142C, Q07560); Lipase 5 (TGL5, YOR081C, Q12043); Lipase 4 (TGL4, YKR089C, P36165); Phosphatidylglycerophosphatase GEP4, mitochondrial (GEP4, YHR100C, P38812); Taz1p (N1NWI7); Cld1p (N1P9W4); Mitochondrial distribution and morphology protein 35 (MDM35, YKL053C-A, O60200); Mitochondrial distribution and morphology protein 10 (MDM10, YAL010C, P18409); Maintenance of mitochondrial morphology protein 1 (MMM1, YLL006W, P41800); Mitochondrial distribution and morphology protein 34 (MDM34, YGL219C, P53083); Phosphatidate cytidylyltransferase, mitochondrial (TAM41, YGR046W, P53230); Protein UPS1, mitochondrial (UPS1, YLR193C, Q05776); Lysophosphatidic acid:oleoyl-CoA acyltransferase 1 (LOA1, YPR139C, Q06508); Mitochondrial distribution and morphology protein 12 (MDM12, YOL009C, Q92328)

Metabolites
Coenzyme A; Glycerol 3-phosphate; Pyrophosphate; LPA(16:0/0:0); Cytidine triphosphate; Palmityl-CoA; Dihydroxyacetone phosphate; Cytidine monophosphate; NADPH; NADP; hexadec-2-enoyl-CoA; palmitoyl-CoA; hydron; water; phosphate; PA(16:0/16:1(9Z)); CL(14:1(11Z)/16:0/16:1(9Z)/16:1(11Z)); 1-MLCL(0:0/16:0/16:0/16:0); 2-MLCL(16:0/16:0/16:0/0:0); CDP-DG(14:1(11Z)/16:0); CDP-DG(16:1(9Z)/16:1(11Z)); PA(14:1(11Z)/16:0); PGP(14:1(11Z)/16:0); PG(14:1(11Z)/16:0); Glycerone phosphate

Pathway: Cardiolipin Biosynthesis CL(14:1(11Z)/16:0/16:1(9Z)/16:1(11Z)) (PW009998)